A KEGG organism pathway
Organism: Streptococcus suis A7 (serotype 2) (Prokaryotes > Bacteria > Bacilli > Streptococcus)
Derived from the reference map by orthology, which does not show that the pathway is active here.

Reactions:
  D-Alanine + (DAG)1 (Glc)2 (GlcNAc)1 (Gro)2 (*)1 (P)2 => (Ala)1 (DAG)1 (Glc)2 (GlcNAc)1 (Gro)2 (*)1 (P)2. ATP + D-Alanine + G13185 <=> AMP + Diphosphate + G13186 (R12812, EC 6.1.1.13). Catalysed by D-alanine--poly(phosphoribitol) ligase subunit 1: SSUA7_0594; membrane protein involved in D-alanine export: SSUA7_0595; D-alanine transfer protein: SSUA7_0597; D-alanine--poly(phosphoribitol) ligase subunit 2: SSUA7_0596.
  D-Alanine + (DAG)1 (Gal)2 (Glc)1 (Gro)2 (*)1 (P)2 => (Ala)1 (DAG)1 (Gal)2 (Glc)1 (Gro)2 (*)1 (P)2. ATP + D-Alanine + G13192 <=> AMP + Diphosphate + G13193 (R12904, EC 6.1.1.13). Catalysed by D-alanine--poly(phosphoribitol) ligase subunit 1: SSUA7_0594; membrane protein involved in D-alanine export: SSUA7_0595; D-alanine transfer protein: SSUA7_0597; D-alanine--poly(phosphoribitol) ligase subunit 2: SSUA7_0596.
  UDP-N-acetyl-D-glucosamine + di-trans,poly-cis-Undecaprenyl phosphate => N-Acetyl-alpha-D-glucosaminyl-diphospho-ditrans,octacis-undecaprenol. UDP-N-acetyl-D-glucosamine + di-trans,poly-cis-Undecaprenyl phosphate <=> N-Acetyl-alpha-D-glucosaminyl-diphospho-ditrans,octacis-undecaprenol + UMP (R12859, EC 2.7.8.33). Catalysed by UDP-GlcNAc:undecaprenyl-phosphate/decaprenyl-phosphate GlcNAc-1-phosphate transferase: SSUA7_1697.
  D-Alanine + alpha-Glycosylated WTA => (Ala)1 (Glc)1 (GlcNAc)1 (Gro)2 (ManNAc)1 (*)1 (P)2 (PP-Und)1. ATP + D-Alanine + alpha-Glycosylated WTA <=> AMP + Diphosphate + G13180 (R12863, EC 6.1.1.13). Catalysed by D-alanine--poly(phosphoribitol) ligase subunit 1: SSUA7_0594; membrane protein involved in D-alanine export: SSUA7_0595; D-alanine transfer protein: SSUA7_0597; D-alanine--poly(phosphoribitol) ligase subunit 2: SSUA7_0596.
  D-Alanine + beta-Glycosylated WTA => (Ala)1 (Glc)1 (GlcNAc)1 (Gro)1 (ManNAc)1 (Rib-ol)2 (*)1 (P)3 (PP-Und)1. ATP + D-Alanine + beta-Glycosylated WTA <=> AMP + Diphosphate + G13171 (R12867, EC 6.1.1.13). Catalysed by D-alanine--poly(phosphoribitol) ligase subunit 1: SSUA7_0594; membrane protein involved in D-alanine export: SSUA7_0595; D-alanine transfer protein: SSUA7_0597; D-alanine--poly(phosphoribitol) ligase subunit 2: SSUA7_0596.
  D-Alanine + alpha-O-GlcNAcylated WTA => (Ala)1 (GlcNAc)2 (Gro)2 (ManNAc)1 (Rib-ol)1 (*)1 (P)3 (PP-Und)1. ATP + D-Alanine + alpha-O-GlcNAcylated WTA <=> AMP + Diphosphate + G13175 (R12871, EC 6.1.1.13). Catalysed by D-alanine--poly(phosphoribitol) ligase subunit 1: SSUA7_0594; membrane protein involved in D-alanine export: SSUA7_0595; D-alanine transfer protein: SSUA7_0597; D-alanine--poly(phosphoribitol) ligase subunit 2: SSUA7_0596.
  D-Alanine + beta-O-GlcNAcylated WTA => (Ala)1 (GlcNAc)2 (Gro)2 (ManNAc)1 (Rib-ol)1 (*)1 (P)3 (PP-Und)1. ATP + D-Alanine + beta-O-GlcNAcylated WTA <=> AMP + Diphosphate + G13177 (R12873, EC 6.1.1.13). Catalysed by D-alanine--poly(phosphoribitol) ligase subunit 1: SSUA7_0594; membrane protein involved in D-alanine export: SSUA7_0595; D-alanine transfer protein: SSUA7_0597; D-alanine--poly(phosphoribitol) ligase subunit 2: SSUA7_0596.
  D-Alanine + (GlcNAc)2 (Gro)2 (ManNAc)1 (Rib-ol)1 (*)1 (P)3 (PP-Und)1 => (Ala)1 (GlcNAc)2 (Gro)2 (ManNAc)1 (Rib-ol)1 (*)1 (P)3 (PP-Und)1. ATP + D-Alanine + G13178 <=> AMP + Diphosphate + G13179 (R12875, EC 6.1.1.13). Catalysed by D-alanine--poly(phosphoribitol) ligase subunit 1: SSUA7_0594; membrane protein involved in D-alanine export: SSUA7_0595; D-alanine transfer protein: SSUA7_0597; D-alanine--poly(phosphoribitol) ligase subunit 2: SSUA7_0596.
  UDP-D-glucose + 1,2-Diacyl-sn-glycerol => alpha-Glc-DAG. UDP-D-glucose + 1,2-Diacyl-sn-glycerol <=> UDP + alpha-Glc-DAG (R12902, EC 2.4.1.337). Catalysed by 1,2-diacylglycerol 3-alpha-glucosyltransferase: SSUA7_1212.

Other genes on the map:
  wzg (SSUA7_0520): integral membrane regulatory protein Wzg [K01005; EC 2.7.8.-]
  SSUA7_0560: transcriptional regulator [K01005; EC 2.7.8.-]
  SSUA7_1678: transcriptional regulator [K01005; EC 2.7.8.-]

Name of this pathway: Teichoic acid biosynthesis - Streptococcus suis A7 (serotype 2)
KEGG pathway ssf00552
Class: Metabolism > Glycan biosynthesis and metabolism

Teichoic acids (TAs) are a class of cell surface glycopolymers found in the cell wall of Gram-positive bacteria. They are anionic polymers consisting of glycerol phosphate (GroP) or ribitol phosphate (RboP) repeat units linked by phosphodiester bonds. There are two types of teichoic acids: wall teichoic acid (WTA), which is attached to peptidoglycan by a disaccharide linkage unit, and lipoteichoic acid (LTA), which is attached to the plasma membrane by the Glc-DAG anchor. The repat units of both WTA and LTA may further be modified by glycosyl residues and/or D-alanine esters, generating structural variations.
